One subsystem of KBase model GCF_000817955.1, a genome-scale metabolic model of Geobacter pickeringii: 3 reactions and 3 genes.
The model file names no subsystems; reactions are grouped by the subsystem or pathway that their identifiers have in BiGG, VMH, KEGG or MetaCyc, so a group may be only a fragment of its pathway.

reaction | equation | compartment | EC | gene rule | PMID
6-Carboxyhexanoyl-CoA:L-alanine C-carboxyhexanoyltransferase (decarboxylating) | L-Alanine + H+ + Pimeloyl-CoA → CoA + CO2 + 8-Amino-7-oxononanoate | cytosol | 2.3.1.47 | GPICK_RS03615 | -
S-Adenosyl-L-methionine:8-amino-7-oxononanoate aminotransferase | S-Adenosyl-L-methionine + 8-Amino-7-oxononanoate ⇌ 7-8-Diaminononanoate + S-Adenosyl-4-methylthio-2-oxobutanoate | cytosol | 2.6.1.62 | GPICK_RS07830 | -
7,8-Diaminononanoate:carbon-dioxide cyclo-ligase | ATP + CO2 + 7-8-Diaminononanoate → ADP + Phosphate + 3 H+ + Dethiobiotin | cytosol | 6.3.3.3 | GPICK_RS07835 | -

Subsystem: Biotin metabolism